Pseudomonas_E_sp_S3_bc03 (TheMEMOLab/SalmonMicrobialGenomeAtlas_SMGA): Starch and sucrose metabolism
Organism: an organism or community that the file does not name
11 reactions and 5 genes.

1. 1,4-beta-D-Glucan glucohydrolase (BGLA), EC 3.2.1.21, 3.2.1.74
   cellobiose + H2O → 2 D-glucose  (cytosol)
   Genes: Pseudomonas_E_sp._S3_bc03__testmultiplegenomes.RAST.CDS.1364

2. Maltose phosphorylase (MLTP4)
   Maltose + phosphate ⇌ beta D-Glucose 1-phosphate + D-glucose  (cytosol)
   Genes: Pseudomonas_E_sp._S3_bc03__testmultiplegenomes.RAST.CDS.2362

3. maltose trehalose isomerase (MTI), EC 5.4.99.16
   Trehalose ⇌ Maltose  (cytosol)
   Genes: Pseudomonas_E_sp._S3_bc03__testmultiplegenomes.RAST.CDS.6122

4. Amylomaltase (maltotriose) (AMALT1), EC 2.4.1.25
   Maltose + maltotriose → D-glucose + Maltotetraose  (cytosol)
   Genes: Pseudomonas_E_sp._S3_bc03__testmultiplegenomes.RAST.CDS.6107

5. Amylomaltase (maltotetraose) (AMALT2), EC 2.4.1.25
   Maltose + Maltotetraose → D-glucose + maltopentaose  (cytosol)
   Genes: Pseudomonas_E_sp._S3_bc03__testmultiplegenomes.RAST.CDS.6107

6. Amylomaltase (maltopentaose) (AMALT3), EC 2.4.1.25
   Maltose + maltopentaose → D-glucose + Maltohexaose  (cytosol)
   Genes: Pseudomonas_E_sp._S3_bc03__testmultiplegenomes.RAST.CDS.6107

7. Amylomaltase (maltohexaose) (AMALT4), EC 2.4.1.25
   Maltose + Maltohexaose → D-glucose + maltoheptaose  (cytosol)
   Genes: Pseudomonas_E_sp._S3_bc03__testmultiplegenomes.RAST.CDS.6107

8. Maltodextrin phosphorylase (maltohexaose) (MLTP2), EC 2.4.1.1
   Maltohexaose + phosphate ⇌ D-Glucose 1-phosphate + maltopentaose  (cytosol)
   Genes: Pseudomonas_E_sp._S3_bc03__testmultiplegenomes.RAST.CDS.2362

9. Glucose-1-phosphate cytidylyltransferase (EC 2.7.7.33) (G1PCT)
   CTP + D-Glucose 1-phosphate + H+ ⇌ CDPglucose + Diphosphate  (cytosol)
   Genes: Pseudomonas_E_sp._S3_bc03__testmultiplegenomes.RAST.CDS.1133

10. Maltodextrin phosphorylase (maltopentaose) (MLTP1), EC 2.4.1.1
   maltopentaose + phosphate ⇌ D-Glucose 1-phosphate + Maltotetraose  (cytosol)
   Genes: Pseudomonas_E_sp._S3_bc03__testmultiplegenomes.RAST.CDS.2362

11. maltodextrin phosphorylase (MLTP5)
   Maltotetraose + phosphate → D-Glucose 1-phosphate + maltotriose  (cytosol)
   Genes: Pseudomonas_E_sp._S3_bc03__testmultiplegenomes.RAST.CDS.2362

Genes: Pseudomonas_E_sp._S3_bc03__testmultiplegenomes.RAST.CDS.6107, Pseudomonas_E_sp._S3_bc03__testmultiplegenomes.RAST.CDS.1364, Pseudomonas_E_sp._S3_bc03__testmultiplegenomes.RAST.CDS.1133, Pseudomonas_E_sp._S3_bc03__testmultiplegenomes.RAST.CDS.2362, Pseudomonas_E_sp._S3_bc03__testmultiplegenomes.RAST.CDS.6122